Reactions with no subsystem in an organism or community that the file does not name (part 2 of 5)
Subsystem of modelTryMod (ZenglerLab/Thauera), a genome-scale metabolic model of an organism or community that the file does not name. It holds 912 reactions and 505 genes.

reaction | equation | compartment | EC | gene rule | PMID
PG180abcpp: Phosphatidylglycerol transport via ABC system (n-C18:0, periplasm) | ATP [cytosol] + Phosphatidylglycerol (dioctadecanoyl, n-C18:0) [cytosol] + H2O [cytosol] → H+ [cytosol] + ADP [cytosol] + Phosphate [cytosol] + Phosphatidylglycerol (dioctadecanoyl, n-C18:0) [periplasm] | several | - | (TMZ1T_RS03915) or (TMZ1T_RS00345) | -
2AGPEAT180: 2-acyl-glycerophospho-ethanolamine acyltransferase (n-C18:0) | Octadecanoate (n-C18:0) + ATP + 2-Acyl-sn-glycero-3-phosphoethanolamine (n-C18:0) → Diphosphate + Phosphatidylethanolamine (dioctadecanoyl, n-C18:0) + AMP | cytosol | 2.3.1.40 | (TMZ1T_RS17305) or (TMZ1T_RS01955) | -
PE180abcpp: Phosphatidylethanolamine transport via ABC system (n-C18:0, periplasm) | ATP [cytosol] + H2O [cytosol] + Phosphatidylethanolamine (dioctadecanoyl, n-C18:0) [cytosol] → H+ [cytosol] + ADP [cytosol] + Phosphate [cytosol] + Phosphatidylethanolamine (dioctadecanoyl, n-C18:0) [periplasm] | several | - | (TMZ1T_RS18470) or (TMZ1T_RS03915) or (TMZ1T_RS00345) | -
FACOAE180: Fatty-acid-CoA thioesterase (octadecanoate) | H2O + Stearoyl-CoA (n-C18:0CoA) ⇌ H+ + Octadecanoate (n-C18:0) + CoA | cytosol | 3.1.2.2 | TMZ1T_RS11090 | -
FACOAL180: Fatty acid CoA ligase octadecanoate | Octadecanoate (n-C18:0) + ATP + CoA ⇌ Diphosphate + Stearoyl-CoA (n-C18:0CoA) + AMP | cytosol | 6.2.1.3 | (TMZ1T_RS01955) or (TMZ1T_RS14720) or (TMZ1T_RS16245) or (TMZ1T_RS09600) | -
COA1819ZD9DS: Stearoyl-CoA delta9-desaturase | 2 H+ + O2 + Stearoyl-CoA (n-C18:0CoA) + 2 Ferrocytochrome b5 ⇌ 2 H2O + (9Z)-octadecenoyl-coa + 2 Ferricytochrome b5 | cytosol | 1.14.19.1 | TMZ1T_RS09050 | -
ACPPAT141: Acyl-(acyl carrier protein):phosphate acyltransferase (C14:1) | H+ + Cis-tetradec-7-enoyl-[acyl-carrier protein] (n-C14:1) + Phosphate → Tetradecanoyl-phosphate (n-C14:1) + Acyl carrier protein | cytosol | - | (TMZ1T_RS11515) and (TMZ1T_RS11535) | -
ACACT6r_1: Acetyl CoA C acyltransferase dodecanoyl CoA | Acetyl-CoA + Dodecanoyl CoA n ⇌ 3-Oxotetradecanoyl-CoA + CoA | cytosol | - | TMZ1T_RS03950 | -
MACCOAT: 2-Methylacetyl-CoA thiolase | CoA + 2-Methyl-3-acetoacetyl-CoA ⇌ Acetyl-CoA + Propanoyl-CoA | cytosol | 2.3.1.16, 2.3.1.9 | (TMZ1T_RS03930) or (TMZ1T_RS03950) | -
OACT: O-antigen Acetyl-Transferase | Acetyl-CoA + Undecaprenyl diphosphate galactose-rhamnose-mannose-abequose ⇌ CoA + Undecaprenyl diphosphate galactose-rhamnose-mannose-abequose-acetyl | cytosol | - | - | -
OAO5t3pp: O-antigen unit (O5) translocase | H+ [periplasm] + Undecaprenyl diphosphate galactose-rhamnose-mannose-abequose-acetyl [cytosol] ⇌ H+ [cytosol] + Undecaprenyl diphosphate galactose-rhamnose-mannose-abequose-acetyl [periplasm] | several | - | - | -
OAO5t3ex: O-antigen unit (O5) translocase | Undecaprenyl diphosphate galactose-rhamnose-mannose-abequose-acetyl [periplasm] ⇌ Undecaprenyl diphosphate galactose-rhamnose-mannose-abequose-acetyl [extracellular space] | several | - | - | -
OGCOAAT: Oxopimelylcoa:glutarylcoa acyltransferase | CoA + 3-Oxopimeloyl-CoA ⇌ 5 H+ + Acetyl-CoA + Glutaryl-CoA mitochondria | cytosol | 2.3.1, 2.3.1.16 | TMZ1T_RS12690 | -
THPAT: L-2,3,4,5-tetrahydrodipicolinate N2-acetyltransferase | Acetyl-CoA + H2O + 2,3,4,5-Tetrahydrodipicolinate ⇌ CoA + N-Acetyl-L-2-amino-6-oxopimelate | cytosol | 2.3.1.-, 2.3.1.89 | - | -
ADAPAT: E N-acetyl-L,L-diaminopimelate aminotransferase | L-Glutamate + N-Acetyl-L-2-amino-6-oxopimelate ⇌ 2-Oxoglutarate + N6-Acetyl-LL-2,6-diaminoheptanedioate | cytosol | 2.6.1.- | TMZ1T_RS12775 | -
GLUDy: Glutamate dehydrogenase (NADP) | NADP+ + L-Glutamate + H2O ⇌ H+ + 2-Oxoglutarate + Ammonium + NADPH | cytosol | 1.4.1.13, 1.4.1.3, 1.4.1.4 | TMZ1T_RS06535 | -
GLUDxi: Glutamate dehydrogenase NAD | NAD+ + L-Glutamate + H2O ⇌ H+ + 2-Oxoglutarate + Ammonium + NADH | cytosol | 1.4.1.2, 1.4.1.3, 1.4.1.4 | TMZ1T_RS06535 | -
TRPTA: Tryptophan transaminase | 2-Oxoglutarate + L-Tryptophan ⇌ L-Glutamate + Indolepyruvate C11H8NO3 | cytosol | 2.6.1.27 | TMZ1T_RS11585 | -
DHFS: Dihydrofolate synthase | ATP + L-Glutamate + Dihydropteroate → H+ + ADP + Phosphate + 7,8-Dihydrofolate | cytosol | 6.3.2.12, 6.3.2.17 | TMZ1T_RS14630 | -
FOLR2: Folate reductase | NADPH + Folate ⇌ NADP+ + 7,8-Dihydrofolate | cytosol | 1.5.1.3 | TMZ1T_RS07840 | -
OPAH: 5-Oxoproline amidohydrolase (ATP-hydrolysing) (ir) | ATP + 2 H2O + 5-Oxoproline ⇌ H+ + ADP + Phosphate + L-Glutamate | cytosol | 3.5.2.9 | (TMZ1T_RS02510) and (TMZ1T_RS02515) | -
ASNTRAT: Aspartyl-tRNA(Asn) amidotransferase | ATP + L-Glutamine + H2O + L-Aspartyl-tRNA(Asn) ⇌ H+ + ADP + Phosphate + L-Glutamate + L-Asparaginyl-tRNA(Asn) | cytosol | 6.3.5.6 | (TMZ1T_RS01100) and (TMZ1T_RS01115) and (TMZ1T_RS01110) | -
THFGLUS: TetrahydrofolateL glutamate gamma ligase ADP forming | ATP + 5,6,7,8-Tetrahydrofolate + L-Glutamate ⇌ H+ + ADP + Phosphate + Tetrahydrofolyl Glu 2 | cytosol | 6.3.2.17 | TMZ1T_RS14630 | -
GLUCYS: Gamma-glutamylcysteine synthetase | L-Cysteine + ATP + L-Glutamate ⇌ H+ + ADP + Phosphate + Gamma-L-Glutamyl-L-cysteine | cytosol | 6.3.2.2 | TMZ1T_RS02775 | -
GLUabc: L-glutamate transport via ABC system | ATP [cytosol] + L-Glutamate [extracellular space] + H2O [cytosol] ⇌ H+ [cytosol] + ADP [cytosol] + Phosphate [cytosol] + L-Glutamate [cytosol] | several | 3.6.3.21 | (TMZ1T_RS19045) and (TMZ1T_RS19040) | -
HSTPTr: Histidinol phosphate transaminase | L-Glutamate + 3-(Imidazol-4-yl)-2-oxopropyl phosphate ⇌ H+ + 2-Oxoglutarate + L-Histidinol phosphate | cytosol | 2.6.1.9 | TMZ1T_RS14525 | -
ORNTA: Ornithine transaminase | 2-Oxoglutarate + Ornithine ⇌ L-Glutamate + L-Glutamate 5-semialdehyde | cytosol | 2.6.1.13 | TMZ1T_RS12775 | -
NADS2: Nicotinate-mononucleotide adenylyltransferase | ATP + L-Glutamine + H2O + Deamino-NAD+ ⇌ H+ + NAD+ + Diphosphate + L-Glutamate + AMP | cytosol | 6.3.5.1 | TMZ1T_RS08695 | -
INDPYRD: Indole 3 pyruvate decarboxylase | H+ + Indolepyruvate C11H8NO3 ⇌ CO2 + Indole 3 acetaldehyde | cytosol | 4.1.1.43, 4.1.1.74 | TMZ1T_RS00460 | -
ALDD20x: Aldehyde dehydrogenase (indole-3-acetaldehyde, NAD) | NAD+ + H2O + Indole 3 acetaldehyde ⇌ 2 H+ + NADH + Indole 3 acetate | cytosol | 1.2.1.3 | - | -
PACCOAL3: Phenylacetate-CoA ligase (indoleacetate) | ATP + CoA + Indole 3 acetate ⇌ Diphosphate + AMP + S-2-(indol-3-yl)acetyl-CoA | cytosol | - | (TMZ1T_RS16215) or (TMZ1T_RS15745) | -
IORb: Indolepyruvate ferredoxin oxidoreductase | CoA + Indolepyruvate C11H8NO3 + Ferredoxin (oxidized form 4:2) ⇌ H+ + CO2 + Ferredoxin (reduced form 4:2) + S-2-(indol-3-yl)acetyl-CoA | cytosol | - | (TMZ1T_RS05360) and (TMZ1T_RS05365) | -
BCR6pp: BenzoylCoA reductase (Ech associated, periplasm) 6 protons | 6 H+ [periplasm] + Benzoyl-CoA [cytosol] + Ferredoxin (reduced form 4:2) [cytosol] ⇌ 4 H+ [cytosol] + 6-Hydroxycyclohex-1-ene-1-carboxyl-CoA [cytosol] + Ferredoxin (oxidized form 4:2) [cytosol] | several | - | - | -
CHDCCH: Cyclohexa-1,5-dienecarbonyl-CoA hydro-lyase | H2O + 6-Hydroxycyclohex-1-ene-1-carboxyl-CoA ⇌ 6-Hydroxycyclohex-1-ene-1-carboxyl-CoA | cytosol | 4.2.1.100 | TMZ1T_RS14080 | -
HOCCD: 6-hydroxycyclohex-1-ene-1-carbonyl CoA dehydrogenase | NAD+ + 6-Hydroxycyclohex-1-ene-1-carboxyl-CoA ⇌ 5 H+ + NADH + 6-oxocyclohex-1-ene-1-carboxyl-CoA | cytosol | 1.1.1.368 | (TMZ1T_RS14090) or (TMZ1T_RS19565) | -
OCHCCH: 6-oxo-cyclohex-1-ene-carbonyl-CoA hydrolase | 4 H+ + 2 H2O + 6-oxocyclohex-1-ene-1-carboxyl-CoA ⇌ 3-Hydroxypimelyl-CoA | cytosol | 3.7.1.21 | TMZ1T_RS14085 | -
3HOPCD: 3-hydroxypimeloyl-CoA dehydrogenase | NAD+ + 3-Hydroxypimelyl-CoA ⇌ H+ + NADH + 3-Oxopimeloyl-CoA | cytosol | 1.1.1.259, 1.1.1.35 | TMZ1T_RS14745 | -
CPPPGOAN2: Oxygen Independent coproporphyrinogen-III oxidase | 2 S-Adenosyl-L-methionine + Coproporphyrinogen III + 2 NADPH + 2 Ferredoxin (oxidized form 4:2) ⇌ 2 H+ + 2 L-Methionine + 2 5'-Deoxyadenosine + 2 NADP+ + Protoporphyrinogen IX + 2 CO2 + 2 Ferredoxin (reduced form 4:2) | cytosol | - | - | -
IOR2b: Indolepyruvate ferredoxin oxidoreductase (phenylpyvurate) | Phenylpyruvate + CoA + Ferredoxin (oxidized form 4:2) ⇌ H+ + Phenylacetyl-CoA + CO2 + Ferredoxin (reduced form 4:2) | cytosol | - | (TMZ1T_RS05360) and (TMZ1T_RS05365) | -
IOR3b: Indolepyruvate ferredoxin oxidoreductase (hydroxyphenylpyvurate) | 3-(4-Hydroxyphenyl)pyruvate + CoA + Ferredoxin (oxidized form 4:2) ⇌ H+ + CO2 + Ferredoxin (reduced form 4:2) + 4 Hydroxyphenylacetyl CoA | cytosol | - | (TMZ1T_RS05360) and (TMZ1T_RS05365) | -
MECDPDH4: 2C-methyl-D-erythritol 2,4 cyclodiphosphate dehydratase | H+ + 2-C-methyl-D-erythritol 2,4-cyclodiphosphate + Ferredoxin (reduced form 4:2) ⇌ H2O + 1-hydroxy-2-methyl-2-(E)-butenyl 4-diphosphate + Ferredoxin (oxidized form 4:2) | cytosol | - | TMZ1T_RS16380 | -
POR3b: Pyruvate synthase | 2-Oxobutanoate + CoA + Ferredoxin (oxidized form 4:2) ⇌ H+ + Propanoyl-CoA + CO2 + Ferredoxin (reduced form 4:2) | cytosol | - | - | -
RNF: Ferredoxin:NAD oxidoreductase ( 2 protons traslocation) | 3 H+ [cytosol] + NAD+ [cytosol] + Ferredoxin (reduced form 4:2) [cytosol] ⇌ 2 H+ [extracellular space] + NADH [cytosol] + Ferredoxin (oxidized form 4:2) [cytosol] | several | - | (TMZ1T_RS14275) and (TMZ1T_RS15580) and (TMZ1T_RS15575) and (TMZ1T_RS15565) and (TMZ1T_RS15560) and (TMZ1T_RS14290) | -
VOR1b: 4-methyl-2-oxopentaoate dehydrogenase (ferredoxin) | 4-Methyl-2-oxopentanoate + CoA + Ferredoxin (oxidized form 4:2) ⇌ H+ + CO2 + Isovaleryl-CoA + Ferredoxin (reduced form 4:2) | cytosol | - | - | -
VOR3b: 3-methyl-2-oxopentanoate dehydrogenase (ferredoxin) | CoA + (S)-3-Methyl-2-oxopentanoate + Ferredoxin (oxidized form 4:2) ⇌ H+ + CO2 + 2-Methylbutanoyl-CoA + Ferredoxin (reduced form 4:2) | cytosol | - | - | -
ACOAD20: Acyl CoA dehydrogenase 2 methylbutnoyl CoA | O2 + 2 2-Methylbutanoyl-CoA ⇌ 2 H2O + 2 Trans-2-Methylbut-2-enoyl-CoA | cytosol | 1.3.99.2 | TMZ1T_RS01965 | -
ECOAH9ir: 2 Methylprop 2 enoyl CoA 2 Methylbut 2 enoyl CoA | H2O + Trans-2-Methylbut-2-enoyl-CoA ⇌ (S)-3-Hydroxy-2-methylbutyryl-CoA | cytosol | 4.2.1.17 | TMZ1T_RS16885 | -
HACD9: 3 hydroxyacyl CoA dehydrogenase 2 Methylacetoacetyl CoA | NAD+ + (S)-3-Hydroxy-2-methylbutyryl-CoA ⇌ H+ + NADH + 2-Methyl-3-acetoacetyl-CoA | cytosol | 1.1.1.178, 1.1.1.35 | TMZ1T_RS03945 | -
FACOAL50It2pp: Fatty-acid--CoA ligase (isovalerate transport via vectoral Co-A coupling) | H+ [periplasm] + ATP [cytosol] + CoA [cytosol] + 3-Methylbutanoic acid [periplasm] ⇌ H+ [cytosol] + Diphosphate [cytosol] + AMP [cytosol] + Isovaleryl-CoA [cytosol] | several | - | TMZ1T_RS06845 | -
OCOAT2r: 3-oxoacid CoA-transferase (Succinyl-CoA: 3-methylbutanoate) | Succinyl-CoA + 3-Methylbutanoic acid ⇌ Succinate + Isovaleryl-CoA | cytosol | - | TMZ1T_RS18165 | -
SUCDi: Succinate dehydrogenase (irreversible) | Ubiquinone-8 + Succinate → Ubiquinol-8 + Fumarate | cytosol | - | (TMZ1T_RS12145) and (TMZ1T_RS12135) and (TMZ1T_RS12140) and (TMZ1T_RS12150) | -
ASPO5: L-aspartate oxidase | L-Aspartate + Fumarate → H+ + Iminoaspartate + Succinate | cytosol | 1.5.99 | TMZ1T_RS11500 | -
SUCD1: Succinate dehydrogenase | Succinate + FAD ⇌ FADH2 + Fumarate | cytosol | 1.3.5.1 | (TMZ1T_RS07345) or (TMZ1T_RS11500) or ((TMZ1T_RS12140) and (TMZ1T_RS00570)) or ((TMZ1T_RS12135) and (TMZ1T_RS12145) and (TMZ1T_RS00560)) or (TMZ1T_RS12150) | -
FUMAC: Fumarylacetoacetase | H2O + 4 Fumarylacetoacetate ⇌ H+ + Acetoacetate + Fumarate | cytosol | 3.7.1.2 | TMZ1T_RS04160 | -
AACOAT: Acetoacetyl-CoA:acetate CoA-transferase | ATP + Acetoacetate + CoA ⇌ Diphosphate + Acetoacetyl-CoA + AMP | cytosol | 6.2.1.16 | TMZ1T_RS08195 | -
OCOAT1: 3-oxoacid CoA-transferase (Succinyl-CoA: acetoacetate) | Acetoacetate + Succinyl-CoA ⇌ Acetoacetyl-CoA + Succinate | cytosol | 2.8.3.5 | TMZ1T_RS18165 | -
FRD5 | Fumarate + Menaquinol 6 ⇌ Succinate + Menaquinone 6 | cytosol | 1.3.99.1 | (TMZ1T_RS07340) and (TMZ1T_RS07345) and (TMZ1T_RS07350) | -
NADPHQR | H+ + NADPH + Menaquinone 6 ⇌ NADP+ + Menaquinol 6 | cytosol | - | - | -
SUCBZT2: Succinyl:4-hydroxybenzoate CoA transferase | 4-Hydroxybenzoate + Succinyl-CoA ⇌ Succinate + 4 hydroxybenoyl CoA | cytosol | - | - | -
BCOALIG2: 4-hydroxybenzoate--coenzyme A ligase | 4-Hydroxybenzoate + ATP + CoA ⇌ Diphosphate + AMP + 4 hydroxybenoyl CoA | cytosol | 6.2.1.27 | TMZ1T_RS15045 | -
SUCCabc: Succinate transport via ABC system | ATP [cytosol] + H2O [cytosol] + Succinate [extracellular space] ⇌ H+ [cytosol] + ADP [cytosol] + Phosphate [cytosol] + Succinate [cytosol] | several | - | TMZ1T_RS02640 | -
FUMAH: Fumarylpyruvate hydrolase | H2O + 3-Fumarylpyruvate ⇌ H+ + Fumarate + Pyruvate | cytosol | 3.7.1.20, 3.7.1.5 | TMZ1T_RS15395 | -
PYRt2rpp: Pyruvate reversible transport via proton symport (periplasm) | Pyruvate [periplasm] + H+ [periplasm] ⇌ H+ [cytosol] + Pyruvate [cytosol] | several | - | TMZ1T_RS06185 | -
VPAMTr: Valine-pyruvate aminotransferase | 3-Methyl-2-oxobutanoate + L-Alanine ⇌ L-Valine + Pyruvate | cytosol | 2.6.1.66 | TMZ1T_RS12295 | -
PPDK: Pyruvate,phosphate dikinase | Phosphate + ATP + Pyruvate ⇌ Phosphoenolpyruvate + H+ + Diphosphate + AMP | cytosol | 2.7.9.1 | TMZ1T_RS00890 | -
FRUpts: D-fructose transport via PEP:Pyr PTS | Phosphoenolpyruvate [cytosol] + D-Fructose [extracellular space] → D-Fructose 1-phosphate [cytosol] + Pyruvate [cytosol] | several | - | (TMZ1T_RS03435) or ((TMZ1T_RS02260) and (TMZ1T_RS02265) and (TMZ1T_RS03435)) | -
FBA2: D Fructose 1 phosphate D glyceraldehyde 3 phosphate lyase | D-Fructose 1-phosphate ⇌ Dihydroxyacetone phosphate + D-Glyceraldehyde | cytosol | 4.1.2.13 | TMZ1T_RS07325 | -
FBA3: Sedoheptulose 1,7-bisphosphate D-glyceraldehyde-3-phosphate-lyase | Sedoheptulose 1,7-bisphosphate ⇌ Dihydroxyacetone phosphate + D-Erythrose 4-phosphate | cytosol | 4.1.2, 4.1.2.13 | TMZ1T_RS07325 | -
G3PD4: Glycerol 3 phosphate dehydrogenase menaquinone 7 | Glycerol 3-phosphate + Menaquinone 7 ⇌ Dihydroxyacetone phosphate + Menaquinol 7 | cytosol | - | - | -
G3PD6: Glycerol-3-phosphate dehydrogenase (menaquinone-8) | Glycerol 3-phosphate + Menaquinone 8 ⇌ Dihydroxyacetone phosphate + Menaquinol 8 | cytosol | - | - | -
G3PD7: Glycerol-3-phosphate dehydrogenase (demethylmenaquinone-8) | Glycerol 3-phosphate + 2-Demethylmenaquinone 8 ⇌ Dihydroxyacetone phosphate + 2-Demethylmenaquinol 8 | cytosol | 1.1.99.5 | - | -
TMAOR2pp: Trimethylamine N-oxide reductase (demethylmenaquinol 8) (periplasm) | H+ [periplasm] + Trimethylamine N-oxide [periplasm] + 2-Demethylmenaquinol 8 [cytosol] → H2O [periplasm] + Trimethylamine [periplasm] + 2-Demethylmenaquinone 8 [cytosol] | several | - | (TMZ1T_RS13040) and (TMZ1T_RS13045) | -
GLYCTO4: Glycolate oxidase | Glycolate + 2-Demethylmenaquinone 8 → Glyoxylate + 2-Demethylmenaquinol 8 | cytosol | - | (TMZ1T_RS08085) and (TMZ1T_RS08090) and (TMZ1T_RS08095) | -
TMAOR2e: Trimethylamine N-oxide reductase (demethylmenaquinol 8) | H+ [extracellular space] + Trimethylamine N-oxide [extracellular space] + 2-Demethylmenaquinol 8 [cytosol] ⇌ Trimethylamine [extracellular space] + 2-Demethylmenaquinone 8 [cytosol] + H2O [extracellular space] | several | - | (TMZ1T_RS13040) and (TMZ1T_RS13045) | -
AMMQT8_2: S-adenosylmethione:2-demethylmenaquinone methyltransferase | S-Adenosyl-L-methionine + 2-Demethylmenaquinone 8 ⇌ H+ + S-Adenosyl-L-homocysteine + Menaquinone 8 | cytosol | - | (TMZ1T_RS01035) or (TMZ1T_RS06110) | -
PC20M: Precorrin-2 C20-methyltransferase | S-Adenosyl-L-methionine + Dihydrosirohydrochlorin ⇌ H+ + S-Adenosyl-L-homocysteine + Precorrin 3 A | cytosol | 2.1.1.130 | TMZ1T_RS18150 | -
CODSCL5BMT: Cobalt precorrin 5b methyltransferase | S-Adenosyl-L-methionine + Cobalt-precorrin-5b ⇌ H+ + S-Adenosyl-L-homocysteine + Cobalt-precorrin 6 | cytosol | 2.1.1.195 | TMZ1T_RS18140 | -
CODSCL4MT: Cobalt precorrin 4 methyltransferase | S-Adenosyl-L-methionine + Cobalt-precorrin 4 ⇌ H+ + S-Adenosyl-L-homocysteine + Cobalt-precorrin-5a | cytosol | 2.1.1.271 | TMZ1T_RS18125 | -
AHCi: Adenosylhomocysteinase | S-Adenosyl-L-homocysteine + H2O ⇌ Adenosine + L-Homocysteine | cytosol | 3.3.1.1 | TMZ1T_RS18620 | -
PUNP1: Purine-nucleoside phosphorylase (Adenosine) | Phosphate + Adenosine ⇌ Adenine + Alpha-D-Ribose 1-phosphate | cytosol | 2.4.2.1 | (TMZ1T_RS14995) and (TMZ1T_RS12755) | -
ADEt2rpp: Adenine transport via proton symport (reversible) (periplasm) | H+ [periplasm] + Adenine [periplasm] ⇌ H+ [cytosol] + Adenine [cytosol] | several | - | TMZ1T_RS02250 | -
MTAP: 5 methylthioadenosine phosphorylase | 5-Methylthioadenosine + Phosphate ⇌ Adenine + 5-Methylthio-5-deoxy-D-ribose 1-phosphate | cytosol | 2.4.2.28 | TMZ1T_RS14995 | -
ADD: Adenine deaminase | H+ + H2O + Adenine ⇌ Ammonium + Hypoxanthine | cytosol | 3.5.4.2 | TMZ1T_RS03145 | -
PUNP5: Purine-nucleoside phosphorylase (Inosine) | Phosphate + Inosine ⇌ Hypoxanthine + Alpha-D-Ribose 1-phosphate | cytosol | 2.4.2.1, 2.4.2.15 | (TMZ1T_RS14995) and (TMZ1T_RS12755) | -
PUNP6: Purine-nucleoside phosphorylase (Deoxyinosine) | Phosphate + Deoxyinosine ⇌ Hypoxanthine + 2-Deoxy-D-ribose 1-phosphate | cytosol | 2.4.2.1, 2.4.2.4 | (TMZ1T_RS14995) and (TMZ1T_RS12755) | -
PUNP4: Purine-nucleoside phosphorylase (Deoxyguanosine) | Phosphate + Deoxyguanosine ⇌ Guanine + 2-Deoxy-D-ribose 1-phosphate | cytosol | 2.4.2.1, 2.4.2.4 | (TMZ1T_RS14995) and (TMZ1T_RS12755) | -
DURIPP: Deoxyuridine phosphorylase | Deoxyuridine + Phosphate ⇌ Uracil + 2-Deoxy-D-ribose 1-phosphate | cytosol | 2.4.2.1, 2.4.2.2, 2.4.2.3 | (TMZ1T_RS14995) and (TMZ1T_RS12755) | -
PUNP2: Purine-nucleoside phosphorylase (Deoxyadenosine) | Phosphate + Deoxyadenosine ⇌ Adenine + 2-Deoxy-D-ribose 1-phosphate | cytosol | 2.4.2.1 | (TMZ1T_RS14995) and (TMZ1T_RS12755) | -
TMDPP: Thymidine phosphorylase | Phosphate + Thymidine ⇌ Thymine + 2-Deoxy-D-ribose 1-phosphate | cytosol | 2.4.2.2, 2.4.2.4 | TMZ1T_RS12755 | -
MCSNAH: 5-Methylcytosine aminohydrolase | H+ + H2O + 5-Methylcytosine ⇌ Ammonium + Thymine | cytosol | 3.5.4.1 | TMZ1T_RS11945 | -
PYNP2r: Pyrimidine-nucleoside phosphorylase (uracil) | Phosphate + Uridine ⇌ Uracil + Alpha-D-Ribose 1-phosphate | cytosol | 2.4.2.2, 2.4.2.3 | TMZ1T_RS12755 | -
PUNP3: Purine-nucleoside phosphorylase (Guanosine) | Phosphate + Guanosine ⇌ Guanine + Alpha-D-Ribose 1-phosphate | cytosol | 2.4.2.1, 2.4.2.15 | (TMZ1T_RS14995) and (TMZ1T_RS12755) | -
PUNP7: Purine-nucleoside phosphorylase (Xanthosine) | Xanthosine + Phosphate ⇌ Xanthine + Alpha-D-Ribose 1-phosphate | cytosol | 2.4.2.-, 2.4.2.1 | (TMZ1T_RS14995) and (TMZ1T_RS12755) | -
XANt2: Xanthine transport in via proton symport | H+ [extracellular space] + Xanthine [extracellular space] ⇌ H+ [cytosol] + Xanthine [cytosol] | several | - | (TMZ1T_RS02250) or (TMZ1T_RS06575) or (TMZ1T_RS06405) | -
XPPT: Xanthine phosphoribosyltransferase | Xanthine + 5-Phospho-alpha-D-ribose 1-diphosphate ⇌ Diphosphate + Xanthosine 5'-phosphate | cytosol | 2.4.2.22, 2.4.2.8 | TMZ1T_RS11950 | -
CSND: Cytosine deaminase | H+ + H2O + Cytosine ⇌ Ammonium + Uracil | cytosol | 3.5.4.1 | TMZ1T_RS11945 | -
URAt: Uracil transport via facilated diffusion | Uracil [extracellular space] ⇌ Uracil [cytosol] | several | - | TMZ1T_RS03265 | -
URAt2: Uracil transport in via proton symport | Uracil [extracellular space] + H+ [extracellular space] ⇌ H+ [cytosol] + Uracil [cytosol] | several | - | TMZ1T_RS03265 | -
ADNK3: Adenosine kinase | Adenosine + GTP ⇌ H+ + GDP + AMP | cytosol | - | TMZ1T_RS16685 | -
ADNK4: Adenosine kinase | Adenosine + DGTP ⇌ H+ + DGDP + AMP | cytosol | - | TMZ1T_RS16685 | -
METS_1: Methionine synthase | 5-Methyltetrahydrofolate + L-Homocysteine ⇌ L-Methionine + 5,6,7,8-Tetrahydrofolate | cytosol | 2.1.1.13 | TMZ1T_RS02940 | -
METOX1s: Methionine oxidation (spontaneous) | L-Methionine + Hydrogen peroxide ⇌ H2O + L-Methionine Sulfoxide | cytosol | - | none (spontaneous) | -
METSOXR1: L-methionine-S-oxide reductase | Reduced thioredoxin + L-Methionine Sulfoxide → L-Methionine + Oxidized thioredoxin + H2O | cytosol | 1.8.4.13, 1.8.4.14 | TMZ1T_RS05050 | -
METOX2s: Methionine oxidation 2 (spontaneous) | L-Methionine + Hydrogen peroxide ⇌ H2O + L-methionine-R-sulfoxide | cytosol | - | none (spontaneous) | -
METSOXR2: L-methionine-R-sulfoxide reductase | Reduced thioredoxin + L-methionine-R-sulfoxide → L-Methionine + Oxidized thioredoxin + H2O | cytosol | 1.8.4.14 | ((TMZ1T_RS14735) and (TMZ1T_RS12685)) or ((TMZ1T_RS12685) and (TMZ1T_RS02955)) | -
METabc: L-methionine transport via ABC system | L-Methionine [extracellular space] + ATP [cytosol] + H2O [cytosol] ⇌ H+ [cytosol] + ADP [cytosol] + L-Methionine [cytosol] + Phosphate [cytosol] | several | - | (TMZ1T_RS07120) and (TMZ1T_RS07125) and (TMZ1T_RS07130) | -
ASR2: Arsenate reductase (thioredoxin) | Arsenate + Reduced thioredoxin ⇌ Arsenite + Oxidized thioredoxin + H2O | cytosol | 1.20.4, 1.20.4.1, 1.20.4.4 | TMZ1T_RS09175 | -
CODSCL5DA: Cobalt precorrin 5a deacetylation | H2O + Cobalt-precorrin-5a ⇌ H+ + Acetaldehyde + Cobalt-precorrin-5b | cytosol | 3.7.1.12 | TMZ1T_RS18155 | -
ALDD2y: Aldehyde dehydrogenase (acetaldehyde, NADP) | NADP+ + H2O + Acetaldehyde → 2 H+ + Acetate + NADPH | cytosol | 1.2.1.-, 1.2.1.4, 1.2.1.5 | TMZ1T_RS13680 | -
ACt2rpp: Acetate reversible transport via proton symport (periplasm) | H+ [periplasm] + Acetate [periplasm] ⇌ H+ [cytosol] + Acetate [cytosol] | several | - | TMZ1T_RS06185 | -
CYSS2: Cysteine synthase | Hydrogen sulfide + O-Acetyl-L-serine ⇌ H+ + Acetate + L-Cysteine | cytosol | - | TMZ1T_RS14490 | -
DAPDA: N-acetyl-L,L-diaminopimelate deacetylase | H2O + N6-Acetyl-LL-2,6-diaminoheptanedioate ⇌ Acetate + LL-2,6-Diaminoheptanedioate | cytosol | 3.5.1.47 | - | -
HMSH3: 2 hydroxymuconic semi aldehyde m xylene | H2O + 2-Hydroxy-6-keto-2,4-heptadienoate ⇌ H+ + Acetate + 2-Oxopent-4-enoate | cytosol | 3.7.1, 3.7.1.- | TMZ1T_RS14885 | -
4OD: 4 oxalocrotonate decarboxylase | H+ + 4-oxalocrotonate ⇌ 2-Oxopent-4-enoate + CO2 | cytosol | - | - | -
CYSDS: Cysteine Desulfhydrase | L-Cysteine + H2O → Hydrogen sulfide + Ammonium + Pyruvate | cytosol | 4.4.1.1, 4.4.1.28, 4.4.1.8 | TMZ1T_RS08855 | -
BTS3r: Biotin synthase | Dethiobiotin + 2 Sulfur ⇌ Hydrogen sulfide + Biotin | cytosol | 2.8.1.6 | - | -
BACCL: Biotin acetyl CoA carboxylase ligase | H+ + ATP + Biotin ⇌ Diphosphate + Biotinyl 5 AMP | cytosol | 6.2.1.11, 6.3.4.10, 6.3.4.11 | TMZ1T_RS17680 | -
BTS2: Biotin synthase (ala-L producing) | L-Cysteine + Dethiobiotin ⇌ 2 H+ + L-Alanine + Biotin | cytosol | - | TMZ1T_RS07565 | -
AMAA: N-acetylmuramoyl-L-alanine amidase | H2O + N-Acetyl-D-muramoate ⇌ L-Alanine + N-Acetyl-D-muramoate | cytosol | 3.5.1.28 | (TMZ1T_RS05315) or (TMZ1T_RS08825) or (TMZ1T_RS12375) | -
GTMLT: G glutamyltransferase | Reduced glutathione + L-Alanine ⇌ Cys Gly + 5 L Glutamyl L alanine | cytosol | 2.3.2.2 | TMZ1T_RS17460 | -
AMPTASECG: Alanyl aminopeptidase (cys-gly) | Cys Gly + H2O → L-Cysteine + Glycine | cytosol | 3.4.11.1, 3.4.11.2, 3.4.11.23 | TMZ1T_RS13210 | -
CYStpp: L-cysteine export via facilitated transport | L-Cysteine [cytosol] → L-Cysteine [periplasm] | several | - | (TMZ1T_RS18680) or (TMZ1T_RS06415) or (TMZ1T_RS02800) | -
CYSabcpp: L-cysteine uptake via ABC system (periplasm) | ATP [cytosol] + L-Cysteine [periplasm] + H2O [cytosol] → H+ [cytosol] + ADP [cytosol] + Phosphate [cytosol] + L-Cysteine [cytosol] | several | 3.6.3.21 | (TMZ1T_RS12200) or ((TMZ1T_RS19040) and (TMZ1T_RS12205) and (TMZ1T_RS00345)) or (TMZ1T_RS00770) or (TMZ1T_RS01815) or (TMZ1T_RS01930) | -
ICYSDS: ISC Cysteine desulfuration | L-Cysteine + IscS sulfur acceptor protein → IscS with bound sulfur + L-Alanine | cytosol | - | ((TMZ1T_RS09390) and (TMZ1T_RS10910)) or ((TMZ1T_RS10900) and (TMZ1T_RS10905)) | -
AGTi: Alanine glyoxylate aminotransferase irreversible | Glyoxylate + L-Alanine ⇌ Glycine + Pyruvate | cytosol | 2.6.1.44 | TMZ1T_RS15600 | -
NBAH: N-Benzoylglycine amidohydrolase | H2O + N-Benzoylglycine ⇌ Glycine + Benzoate | cytosol | 3.5.1.32 | (TMZ1T_RS00660) or (TMZ1T_RS06380) | -
BZt1pp: Benzoate transport in via proton symport (periplasm) | H+ [periplasm] + Benzoate [periplasm] ⇌ H+ [cytosol] + Benzoate [cytosol] | several | - | TMZ1T_RS03140 | -
BCOALIG: Benzoate CoA ligase | 4 H+ + ATP + CoA + Benzoate ⇌ Diphosphate + AMP + Benzoyl-CoA | cytosol | 6.2.1.25 | TMZ1T_RS15045 | -
BSCT: Benzoylsuccinyl-CoA thiolase | 4 H+ + O-Succinylbenzoyl-CoA + CoA ⇌ Succinyl-CoA + Benzoyl-CoA | cytosol | - | - | -
MMM2: Methylmalonyl-CoA mutase | Succinyl-CoA ⇌ (R)-Methylmalonyl-CoA | cytosol | 5.4.99.2 | TMZ1T_RS16860 | -
SSCOARy: Succinyl-coA reductase (NADPH) | H+ + NADPH + Succinyl-CoA ⇌ NADP+ + CoA + Succinic semialdehyde | cytosol | 1.2.1.76 | TMZ1T_RS02060 | -
SSALy: Succinate-semialdehyde dehydrogenase (NADP) | NADP+ + H2O + Succinic semialdehyde → 2 H+ + Succinate + NADPH | cytosol | 1.2.1.16, 1.2.1.79 | (TMZ1T_RS02060) or (TMZ1T_RS03110) | -
DHEDAA: 2,4-dihydroxyhept-2-ene-1,7-dioic acid aldolase | 2,4-Dihydroxyhept-2-enedioate ⇌ Pyruvate + Succinic semialdehyde | cytosol | 4.1.2, 4.1.2.52 | - | -
APATr: B alanine pyruvate aminotransferase | Beta-Alanine + Pyruvate ⇌ Malonate semialdehyde + L-Alanine | cytosol | 2.6.1.18 | - | -
ALAabc: L-alanine transport via ABC system | L-Alanine [extracellular space] + ATP [cytosol] + H2O [cytosol] ⇌ H+ [cytosol] + ADP [cytosol] + Phosphate [cytosol] + L-Alanine [cytosol] | several | - | (TMZ1T_RS15040) and (TMZ1T_RS11775) and (TMZ1T_RS11770) and (TMZ1T_RS11760) and (TMZ1T_RS02920) | -
ALAt2r: L alanine reversible transport via proton symport | L-Alanine [extracellular space] + H+ [extracellular space] ⇌ H+ [cytosol] + L-Alanine [cytosol] | several | - | (TMZ1T_RS03750) or (TMZ1T_RS17245) | -
ALAt4: Alanine-Sodium symporter | L-Alanine [extracellular space] + Sodium [extracellular space] ⇌ L-Alanine [cytosol] + Sodium [cytosol] | several | - | - | -
ASPTA6: E L-alanine-alpha-keto acid aminotransferase | L-Alanine + Oxaloacetate ⇌ L-Aspartate + Pyruvate | cytosol | 2.6.1.12 | TMZ1T_RS15600 | -
ASPO3: L-aspartate oxidase | L-Aspartate + Ubiquinone-8 → H+ + Ubiquinol-8 + Iminoaspartate | cytosol | - | TMZ1T_RS11500 | -
ASPO4: L-aspartate oxidase | L-Aspartate + Menaquinone 8 → H+ + Iminoaspartate + Menaquinol 8 | cytosol | - | TMZ1T_RS11500 | -
NO3R2pp: Nitrate reductase (Menaquinol-8) (periplasm) | 2 H+ [cytosol] + Menaquinol 8 [cytosol] + Nitrate [cytosol] → 2 H+ [periplasm] + H2O [cytosol] + Menaquinone 8 [cytosol] + Nitrite [cytosol] | several | - | (TMZ1T_RS12570) and (TMZ1T_RS12565) and (TMZ1T_RS12560) and (TMZ1T_RS12555) | -
GLYCTO3: Glycolate oxidase | Glycolate + Menaquinone 8 → Glyoxylate + Menaquinol 8 | cytosol | - | (TMZ1T_RS08085) and (TMZ1T_RS08090) and (TMZ1T_RS08095) | -
FDMO5_1: FMN dependent monooxygenase sulfoacetate | O2 + Flavin mononucleotide reduced + Sulfoacetate ⇌ H+ + Glyoxylate + Sulfite + H2O + FMN | cytosol | - | - | -
FMNRx2: FMN reductase | H+ + FMN + NADPH → NADP+ + Reduced FMN | cytosol | 1.5.1.-, 1.5.1.38, 1.5.1.39 | TMZ1T_RS18060 | -
FDMOtau: FMNH2 dependent monooxygenase | O2 + Taurine + Reduced FMN ⇌ H+ + Sulfite + Aminoacetaldehyde + H2O + FMN | cytosol | - | - | -
ALDD31: Aminoacetaldehyde oxidation | NAD+ + Aminoacetaldehyde + H2O ⇌ 2 H+ + Glycine + NADH | cytosol | - | TMZ1T_RS13680 | -
ALDD31_1: Aldehyde dehydrogenase aminoacetaldehyde NAD | NAD+ + H2O + Aminoacetaldehyde ⇌ H+ + Glycine + NADH | cytosol | - | TMZ1T_RS14245 | -
GLYt2r: Glycine reversible transport via proton symport | H+ [extracellular space] + Glycine [extracellular space] ⇌ H+ [cytosol] + Glycine [cytosol] | several | - | TMZ1T_RS17245 | -
SPT_syn: Serine-glyoxilate aminotransferase | L-Serine + Glyoxylate ⇌ Hydroxypyruvate + Glycine | cytosol | 2.6.1.45 | TMZ1T_RS15600 | -
SPTc: Serine-pyruvate aminotransferase | L-Serine + Pyruvate ⇌ Hydroxypyruvate + L-Alanine | cytosol | 2.6.1.51 | TMZ1T_RS15600 | -
CYSDSF: Cysteine desulfurase | L-Cysteine ⇌ L-Alanine + Sulfur | cytosol | - | TMZ1T_RS10905 | -
St: Sulfur diffusion | Sulfur [extracellular space] ⇌ Sulfur [cytosol] | several | - | none (spontaneous) | -
FMNRx: FMN reductase | H+ + FMN + NADH → NAD+ + Reduced FMN | cytosol | 1.5.1.-, 1.5.1.36, 1.5.1.39 | (TMZ1T_RS00755) or (TMZ1T_RS18060) | -
FDMO1: FMN dependent monooxygenase ethanesulfonate | O2 + Ethanesulfonate + Flavin mononucleotide reduced ⇌ H+ + Sulfite + H2O + FMN + Acetaldehyde | cytosol | - | - | -
ALCD2ir: Alcohol dehydrogenase  reverse rxn  acetaldehyde   ethanol | H+ + Acetaldehyde + NADH → NAD+ + Ethanol | cytosol | 1.1.1.1, 1.1.1.71 | TMZ1T_RS09200 | -
ALCDkt | Ethanol + Pyrroloquinoline-quinone → Acetaldehyde + Reduced pyrroloquinoline-quinone | cytosol | 1.1.1.1, 1.1.99.8 | TMZ1T_RS13435 | -
ALDD2x_copy1: Aldehyde dehydrogenase (acetaldehyde, NAD) | NAD+ + H2O + Acetaldehyde → 2 H+ + Acetate + NADH | cytosol | 1.2.1.3, 1.2.1.5 | (TMZ1T_RS02760) or (TMZ1T_RS03730) or (TMZ1T_RS14245) or (TMZ1T_RS14795) or (TMZ1T_RS19125) or (TMZ1T_RS02060) or (TMZ1T_RS03110) or (TMZ1T_RS03730) or (TMZ1T_RS09110) | -
ALDD2x: Aldehyde dehydrogenase (acetaldehyde, NAD) | NAD+ + H2O + Acetaldehyde → 2 H+ + Acetate + NADH | cytosol | 1.2.1.3, 1.2.1.5 | (TMZ1T_RS14245) or (TMZ1T_RS13680) or (TMZ1T_RS03730) or (TMZ1T_RS19580) | -
CPH4S: 6-carboxy-5,6,7,8-tetrahydropterin synthase | H2O + 2-Amino-4-hydroxy-6-(erythro-1,2,3-trihydroxypropyl)dihydropteridine triphosphate ⇌ H+ + Inorganic triphosphate + Acetaldehyde + 6-carboxy-5,6,7,8-tetrahydropterin | cytosol | 4.1.2.50 | TMZ1T_RS09055 | -
ACALDt: Acetaldehyde reversible transport | Acetaldehyde [extracellular space] ⇌ Acetaldehyde [cytosol] | several | - | none (spontaneous) | -
ALCD2y: Alcohol dehydrogenase (ethanol, NADP) | Ethanol + NADP+ ⇌ H+ + NADPH + Acetaldehyde | cytosol | 1.1.1.1, 1.1.1.184, 1.1.1.2 | TMZ1T_RS09200 | -
HOPNTAL3: 4-hydroxy-2-oxopentanoate aldolase | 4-Hydroxy-2-oxopentanoate ⇌ Pyruvate + Acetaldehyde | cytosol | - | TMZ1T_RS14860 | -
PYRDC: Pyruvate decarboxylase | H+ + Pyruvate ⇌ Acetaldehyde + CO2 | cytosol | 4.1.1.1 | TMZ1T_RS00460 | -
PYRt4pp: Pyruvate transport via sodium symport | Pyruvate [periplasm] + Sodium [periplasm] ⇌ Pyruvate [cytosol] + Sodium [cytosol] | several | - | TMZ1T_RS06185 | -
SERD_D: D-serine deaminase | D-Serine ⇌ Ammonium + Pyruvate | cytosol | 4.3.1.18 | - | -
CDGS: 7-deaza-7-carboxyguanine synthase | H+ + 6-carboxy-5,6,7,8-tetrahydropterin ⇌ Ammonium + 7-deaza-7-carboxyguanine | cytosol | 4.3.99.3 | TMZ1T_RS03800 | -
PPA2: Inorganic triphosphatase | Inorganic triphosphate + H2O → H+ + Phosphate + Diphosphate | cytosol | 3.6.1.25 | (TMZ1T_RS14410) or (TMZ1T_RS11270) | -
PTHPS: 6-pyruvoyltetrahydropterin synthase | 2-Amino-4-hydroxy-6-(erythro-1,2,3-trihydroxypropyl)dihydropteridine triphosphate ⇌ Inorganic triphosphate + 6-Pyruvoyl-5,6,7,8-tetrahydropterin | cytosol | 4.2.3.12 | TMZ1T_RS09055 | -
FDMO2_1: FMN dependent monooxygenase butanesulfonate | O2 + Butanesulfonate + Flavin mononucleotide reduced ⇌ H+ + Butanal + Sulfite + H2O + FMN | cytosol | - | - | -
ALCD4y: Alcohol dehydrogenase (butanol) NADP depnedent | NADP+ + Butanol ⇌ H+ + Butanal + NADPH | cytosol | 1.1.1, 1.1.1.-, 1.1.1.1 | TMZ1T_RS09200 | -
BTCOARx: Butyryl-coA reductase (NADH) | H+ + Butanoyl-CoA + NADH ⇌ Butanal + NAD+ + CoA | cytosol | 1.2.1.10, 1.2.1.57, 1.2.1.87 | (TMZ1T_RS14865) or (TMZ1T_RS10305) | -
ALDD4: Aldehyde dehydrogenase (butanal, NAD) | Butanal + NAD+ + H2O ⇌ 2 H+ + Butyrate (n-C4:0) + NADH | cytosol | - | TMZ1T_RS14245 | -
BUTt2rpp: Butyrate transport via proton symport, reversible (periplasm) | H+ [periplasm] + Butyrate (n-C4:0) [periplasm] ⇌ H+ [cytosol] + Butyrate (n-C4:0) [cytosol] | several | - | TMZ1T_RS06185 | -
BUTt4pp: Butyrate transport via sodium symport (periplasm) | Sodium [periplasm] + Butyrate (n-C4:0) [periplasm] ⇌ Butyrate (n-C4:0) [cytosol] + Sodium [cytosol] | several | - | TMZ1T_RS06185 | -
FDMO3_1: FMN dependent monooxygenase hexanesulfonate | O2 + Flavin mononucleotide reduced + Hexanesulfonate ⇌ H+ + Sulfite + H2O + FMN + Hexanal | cytosol | - | - | -
FDMO4_1: FMN dependent monooxygenase taurine | O2 + Taurine + Flavin mononucleotide reduced ⇌ H+ + Sulfite + H2O + FMN + Aminoacetaldehyde | cytosol | - | - | -
FDMO6_1: FMN dependent monooxygenase isethionate | O2 + Flavin mononucleotide reduced + Isethionate ⇌ H+ + Sulfite + H2O + FMN + Glycolaldehyde | cytosol | - | - | -
FDMO_1: FmnRD dependent monooxygenase methanesulfonate | O2 + Methanesulfonate + Flavin mononucleotide reduced ⇌ H+ + Formaldehyde + Sulfite + H2O + FMN | cytosol | - | - | -
ALDD1: Aldehyde dehydrogenase formaldehyde NAD | NAD+ + Formaldehyde + H2O ⇌ 2 H+ + NADH + Formate | cytosol | 1.2.1.46 | (TMZ1T_RS14245) or (TMZ1T_RS09200) | -
DKMPPD2: 2 3 diketo 5 methylthio 1 phosphopentane degradation reaction | 3 H2O + 2,3-diketo-5-methylthio-1-phosphopentane ⇌ 6 H+ + Phosphate + Formate + 2-keto-4-methylthiobutyrate | cytosol | - | - | -
OXFOt4pp: Oxalate:Formate antiporter (periplasm) | Formate [cytosol] + Oxalate [periplasm] ⇌ Oxalate [cytosol] + Formate [periplasm] | several | - | - | -
FORtex: Formate transport via diffusion (extracellular to periplasm) | Formate [extracellular space] ⇌ Formate [periplasm] | several | - | TMZ1T_RS16795 | -
GLXO1: Glyoxylate oxidase | NAD+ + Glyoxylate + H2O ⇌ 2 H+ + Oxalate + NADH | cytosol | - | (TMZ1T_RS14245) or (TMZ1T_RS13680) | -
FALGTHLs: Formaldehyde glutathione ligase (spontaneous) | Reduced glutathione + Formaldehyde ⇌ Hydroxymethylglutathione | cytosol | 4.4.1.22 | none (spontaneous) | -
VNTDM: Vanillateoxygen oxidoreductase demethylating | H+ + O2 + NADH + Vanillate ⇌ NAD+ + Formaldehyde + H2O + 3,4-Dihydroxybenzoate | cytosol | 1.14.13.82 | - | -
FMNRy: FMN reductase NADPH dependent | H+ + FMN + NADPH ⇌ NADP+ + Flavin mononucleotide reduced | cytosol | - | TMZ1T_RS05670 | -
SCYSSL: S-sulfo-L-cysteine sulfite lyase | 2 Reduced glutathione + S-Sulfo-L-cysteine ⇌ H+ + Sulfite + L-Cysteine + Oxidized glutathione | cytosol | - | - | -
CYSTRS: Cysteinyl-tRNA synthetase | L-Cysteine + ATP + TRNA(Cys) → Diphosphate + AMP + L-Cysteinyl-tRNA(Cys) | cytosol | 6.1.1.15, 6.1.1.16 | TMZ1T_RS14565 | -
THZPSN: Thiazole phosphate synthesis | L-Tyrosine + L-Cysteine + ATP + 1-deoxy-D-xylulose 5-phosphate → H+ + Diphosphate + L-Alanine + H2O + 4-Methyl-5-(2-phosphoethyl)-thiazole + AMP + CO2 + 4-Hydroxy-benzyl alcohol | cytosol | - | TMZ1T_RS03475 | -
SO3abcpp: Sulfite transport via ABC system (periplasm) | Sulfite [periplasm] + ATP [cytosol] + H2O [cytosol] ⇌ H+ [cytosol] + ADP [cytosol] + Sulfite [cytosol] + Phosphate [cytosol] | several | - | (TMZ1T_RS03050) and (TMZ1T_RS03020) and (TMZ1T_RS03025) and (TMZ1T_RS03030) | -
GCALDD: Glycolaldehyde dehydrogenase | NAD+ + H2O + Glycolaldehyde → 2 H+ + Glycolate + NADH | cytosol | 1.2.1.21 | (TMZ1T_RS14245) or (TMZ1T_RS19580) | -
GLYCTO2: Glycolate oxidase | Glycolate + Ubiquinone-8 → Glyoxylate + Ubiquinol-8 | cytosol | - | (TMZ1T_RS08085) and (TMZ1T_RS08090) and (TMZ1T_RS08095) | -
AHMMPS_1: 4 amino 5 hydroxymethyl 2 methylpyrimidine synthetase | 5-amino-1-(5-phospho-D-ribosyl)imidazole + H2O ⇌ 0.5 O2 + Phosphate + Glycolaldehyde + 4-Amino-5-hydroxymethyl-2-methylpyrimidine | cytosol | - | TMZ1T_RS16755 | -
DHNPA_1: Dihydroneopterin aldolase | Dihydroneopterin ⇌ Glycolaldehyde + 2 Amino 4 hydroxy 6 hydroxymethyl 7 8 dihydropteridine | cytosol | - | - | -
ALDD6: Aldehyde dehydrogenase hexanal NAD | NAD+ + H2O + Hexanal ⇌ 2 H+ + Hexanoate (n-C6:0) + NADH | cytosol | 1.2.1.3, 1.2.1.36, 1.2.1.48 | TMZ1T_RS14245 | -
NO3R2bpp: Nitrate reductase (Menaquinol-8) (periplasm) | Menaquinol 8 [cytosol] + Nitrate [periplasm] → H2O [periplasm] + Nitrite [periplasm] + Menaquinone 8 [cytosol] | several | 1.7.99.4 | (TMZ1T_RS19420) and (TMZ1T_RS19405) and (TMZ1T_RS19400) and (TMZ1T_RS19410) and (TMZ1T_RS19415) | -
NADH10: NADH dehydrogenase (menaquinone-8 & 0 protons) | H+ + Menaquinone 8 + NADH → NAD+ + Menaquinol 8 | cytosol | - | TMZ1T_RS13260 | -
TMAOR1pp: Trimethylamine N-oxide reductase (menaquinol 8) (periplasm) | H+ [periplasm] + Trimethylamine N-oxide [periplasm] + Menaquinol 8 [cytosol] → H2O [periplasm] + Trimethylamine [periplasm] + Menaquinone 8 [cytosol] | several | - | (TMZ1T_RS13040) and (TMZ1T_RS13045) | -
L_LACD3: L-Lactate dehydrogenase (menaquinone) | Menaquinone 8 + L-Lactate → Menaquinol 8 + Pyruvate | cytosol | 1.1.2.3 | (TMZ1T_RS03245) or ((TMZ1T_RS17350) and (TMZ1T_RS17355) and (TMZ1T_RS17360)) | -